One subsystem of 4A10 (sirno/niche_expansion_data), a genome-scale metabolic model of an organism or community that the file does not name: 19 reactions and 24 genes.
The model file names no subsystems; reactions are grouped by the subsystem or pathway that their identifiers have in BiGG, VMH, KEGG or MetaCyc, so a group may be only a fragment of its pathway.

reaction | equation | compartment | EC | gene rule | PMID
Enolase | D-Glycerate 2-phosphate <=> H2O + Phosphoenolpyruvate | cytosol | 4.2.1.11 | SEED_fig_1060_7_peg_2483 | -
Pyruvate kinase | ADP + H+ + Phosphoenolpyruvate => ATP + Pyruvate | cytosol | 2.7.1.40 | SEED_fig_1060_7_peg_2904 or SEED_fig_1060_7_peg_3708 | -
Pyruvate dehydrogenase | CoA + NAD+ + Pyruvate => Acetyl-CoA + CO2 + NADH | cytosol | 2.3.1.12 | SEED_fig_1060_7_peg_1665 or SEED_fig_1060_7_peg_3499 or SEED_fig_1060_7_peg_3627 or SEED_fig_1060_7_peg_3658 | -
Phosphoenolpyruvate synthase | ATP + H2O + Pyruvate => AMP + 2 H+ + Phosphoenolpyruvate + Phosphate | cytosol | 2.7.9.2 | SEED_fig_1060_7_peg_1725 | -
Fructose-bisphosphate aldolase | D-Fructose 1,6-bisphosphate <=> Dihydroxyacetone phosphate + Glyceraldehyde 3-phosphate | cytosol | 4.1.2.13 | SEED_fig_1060_7_peg_2576 | -
Triose-phosphate isomerase | Dihydroxyacetone phosphate <=> Glyceraldehyde 3-phosphate | cytosol | 5.3.1.1 | SEED_fig_1060_7_peg_2710 or SEED_fig_1060_7_peg_3651 | -
Fructose 6-phosphate aldolase | D-Fructose 6-phosphate <=> Dihydroxyacetone + Glyceraldehyde 3-phosphate | cytosol | 4.1.2 | - | -
Glyceraldehyde-3-phosphate dehydrogenase | Glyceraldehyde 3-phosphate + NAD+ + Phosphate <=> 3-Phospho-D-glyceroyl phosphate + H+ + NADH | cytosol | 1.2.1.59 | SEED_fig_1060_7_peg_2913 or SEED_fig_1060_7_peg_3606 | -
Glyceraldehyde-3-phosphate dehydrogenase (NAD(P)+) (phosphorylating) | 3-Phospho-D-glyceroyl phosphate + H+ + NADPH => Glyceraldehyde 3-phosphate + NADP+ + Phosphate | cytosol | 1.2.1.59 | SEED_fig_1060_7_peg_3606 | -
Phosphoglycerate kinase | 3-Phospho-D-glycerate + ATP <=> 3-Phospho-D-glyceroyl phosphate + ADP | cytosol | 2.7.2.3 | SEED_fig_1060_7_peg_3651 | -
Fructose-bisphosphatase | D-Fructose 1,6-bisphosphate + H2O => D-Fructose 6-phosphate + Phosphate | cytosol | 3.1.3.11 | SEED_fig_1060_7_peg_2073 or SEED_fig_1060_7_peg_734 | -
Glucose-6-phosphate isomerase | D-Glucose 6-phosphate <=> D-Fructose 6-phosphate | cytosol | 5.3.1.9 | SEED_fig_1060_7_peg_3536 | -
Glycine-cleavage complex | NAD+ + Dihydrolipolprotein => H+ + NADH + Lipoylprotein | cytosol | 1.8.1.4 | SEED_fig_1060_7_peg_3499 | -
Hexokinase (D-glucose:ATP) | ATP + D-Glucose => ADP + D-Glucose 6-phosphate + H+ | cytosol | 2.7.1.2 | SEED_fig_1060_7_peg_1941 or SEED_fig_1060_7_peg_2068 | -
PEPCK re | GTP + Oxaloacetate => CO2 + GDP + Phosphoenolpyruvate | cytosol | 4.1.1.32 | SEED_fig_1060_7_peg_200 | -
Phosphoglycerate mutase | D-Glycerate 2-phosphate <=> 3-Phospho-D-glycerate | cytosol | 5.4.2.12 | SEED_fig_1060_7_peg_1187 or SEED_fig_1060_7_peg_1364 or SEED_fig_1060_7_peg_84 | -
Glycogen phosphorylase | Glycogen + Phosphate => D-Glucose 1-phosphate | cytosol | - | - | -
Glucose-1-phosphate adenylyltransferase | ATP + D-Glucose 1-phosphate + H+ => ADPglucose + Diphosphate | cytosol | 2.7.7.27 | SEED_fig_1060_7_peg_1544 | -
Glycogen synthase (ADPGlc) | ADPglucose => ADP + Glycogen + H+ | cytosol | 2.4.1.21 | SEED_fig_1060_7_peg_427 | -

Genes: SEED_fig_1060_7_peg_2483, SEED_fig_1060_7_peg_2576, SEED_fig_1060_7_peg_2073, SEED_fig_1060_7_peg_734, SEED_fig_1060_7_peg_2913, SEED_fig_1060_7_peg_3606, SEED_fig_1060_7_peg_3499, SEED_fig_1060_7_peg_427, SEED_fig_1060_7_peg_1544, SEED_fig_1060_7_peg_1941, SEED_fig_1060_7_peg_2068, SEED_fig_1060_7_peg_1665, SEED_fig_1060_7_peg_3627, SEED_fig_1060_7_peg_3658, SEED_fig_1060_7_peg_200, SEED_fig_1060_7_peg_3536, SEED_fig_1060_7_peg_3651, SEED_fig_1060_7_peg_1187, SEED_fig_1060_7_peg_1364, SEED_fig_1060_7_peg_84, SEED_fig_1060_7_peg_1725, SEED_fig_1060_7_peg_2904, SEED_fig_1060_7_peg_3708, SEED_fig_1060_7_peg_2710

Subsystem: Glycolysis / Gluconeogenesis